One subsystem of KBase model GCF_001444445.1, a genome-scale metabolic model of Hoylesella enoeca: 3 reactions and 4 genes.
The model file names no subsystems; reactions are grouped by the subsystem or pathway that their identifiers have in BiGG, VMH, KEGG or MetaCyc, so a group may be only a fragment of its pathway.

reaction | equation | compartment | EC | gene rule | PMID
(S)-malate:NAD+ oxidoreductase | NAD + L-Malate ⇌ NADH + Oxaloacetate + H+ | cytosol | 1.1.1.299, 1.1.1.37 | AS203_RS10045 | -
Succinate:CoA ligase (ADP-forming) | ATP + CoA + Succinate ⇌ ADP + Phosphate + Succinyl-CoA | cytosol | 6.2.1.5 | AS203_RS12015 and AS203_RS12020 | -
(S)-malate hydro-lyase (fumarate-forming) | L-Malate ⇌ H2O + Fumarate | cytosol | 4.2.1.2 | AS203_RS06550 | -

Subsystem: Citrate cycle (TCA cycle)